A KEGG organism pathway
Organism: Chondrocystis sp. NIES-4102 (Prokaryotes > Bacteria > Cyanobacteriota > Chondrocystis)
Genes are placed on KEGG's reference pathway by orthology. The organism may not use every step.

[Reaction sequence 1]
Step 1: Acetyl-[acyl-carrier protein] + Malonyl-[acyl-carrier protein] => Acetoacetyl-[acp]. Acetyl-[acyl-carrier protein] + Malonyl-[acyl-carrier protein] <=> Acetoacetyl-[acp] + CO2 + Acyl-carrier protein (R04355, EC 2.3.1.179). Catalysed by 3-oxoacyl-[acyl-carrier-protein] synthase II: NIES4102_11520, NIES4102_36700.
Step 2: Acetoacetyl-[acp] => (3R)-3-Hydroxybutanoyl-[acyl-carrier protein]. (3R)-3-Hydroxybutanoyl-[acyl-carrier protein] + NADP+ <=> Acetoacetyl-[acp] + NADPH + H+ (R04533, EC 1.1.1.100). Catalysed by 3-oxoacyl-[acyl-carrier protein] reductase: NIES4102_10910.
Step 3: (3R)-3-Hydroxybutanoyl-[acyl-carrier protein] => But-2-enoyl-[acyl-carrier protein]. (3R)-3-Hydroxybutanoyl-[acyl-carrier protein] <=> But-2-enoyl-[acyl-carrier protein] + H2O (R04428, EC 4.2.1.59). Catalysed by 3-hydroxyacyl-[acyl-carrier-protein] dehydratase: fabZ (NIES4102_06770).
Step 4: But-2-enoyl-[acyl-carrier protein] => Butyryl-[acp]. Butyryl-[acp] + NAD+ <=> But-2-enoyl-[acyl-carrier protein] + NADH + H+ (R04429, EC 1.3.1.9). Catalysed by enoyl-[acyl-carrier protein] reductase I: NIES4102_25860. Alternatively: Butyryl-[acp] + NADP+ <=> But-2-enoyl-[acyl-carrier protein] + NADPH + H+ (R04430, EC 1.3.1.10). Catalysed by enoyl-[acyl-carrier protein] reductase I: NIES4102_25860.
Step 5: Butyryl-[acp] + Malonyl-[acyl-carrier protein] => 3-Oxohexanoyl-[acp]. Butyryl-[acp] + Malonyl-[acyl-carrier protein] <=> 3-Oxohexanoyl-[acp] + CO2 + Acyl-carrier protein (R04952, EC 2.3.1.179). Catalysed by 3-oxoacyl-[acyl-carrier-protein] synthase II: NIES4102_11520, NIES4102_36700.
Step 6: 3-Oxohexanoyl-[acp] => (3R)-3-Hydroxyhexanoyl-[acyl-carrier protein]. (3R)-3-Hydroxyhexanoyl-[acyl-carrier protein] + NADP+ <=> 3-Oxohexanoyl-[acp] + NADPH + H+ (R04953, EC 1.1.1.100). Catalysed by 3-oxoacyl-[acyl-carrier protein] reductase: NIES4102_10910.
Step 7: (3R)-3-Hydroxyhexanoyl-[acyl-carrier protein] => trans-Hex-2-enoyl-[acp]. (3R)-3-Hydroxyhexanoyl-[acyl-carrier protein] <=> trans-Hex-2-enoyl-[acp] + H2O (R04954, EC 4.2.1.59). Catalysed by 3-hydroxyacyl-[acyl-carrier-protein] dehydratase: fabZ.
Step 8: trans-Hex-2-enoyl-[acp] => Hexanoyl-[acp]. Hexanoyl-[acp] + NAD+ <=> trans-Hex-2-enoyl-[acp] + NADH + H+ (R04955, EC 1.3.1.9). Catalysed by enoyl-[acyl-carrier protein] reductase I: NIES4102_25860. Alternatively: Hexanoyl-[acp] + NADP+ <=> trans-Hex-2-enoyl-[acp] + NADPH + H+ (R04956, EC 1.3.1.10). Catalysed by enoyl-[acyl-carrier protein] reductase I: NIES4102_25860.
Step 9: Hexanoyl-[acp] + Malonyl-[acyl-carrier protein] => 3-Oxooctanoyl-[acp]. Hexanoyl-[acp] + Malonyl-[acyl-carrier protein] <=> 3-Oxooctanoyl-[acp] + CO2 + Acyl-carrier protein (R04957, EC 2.3.1.179). Catalysed by 3-oxoacyl-[acyl-carrier-protein] synthase II: NIES4102_11520, NIES4102_36700.
Step 10: 3-Oxooctanoyl-[acp] => (3R)-3-Hydroxyoctanoyl-[acyl-carrier protein]. (3R)-3-Hydroxyoctanoyl-[acyl-carrier protein] + NADP+ <=> 3-Oxooctanoyl-[acp] + NADPH + H+ (R04536, EC 1.1.1.100). Catalysed by 3-oxoacyl-[acyl-carrier protein] reductase: NIES4102_10910.
Step 11: (3R)-3-Hydroxyoctanoyl-[acyl-carrier protein] => trans-Oct-2-enoyl-[acp]. (3R)-3-Hydroxyoctanoyl-[acyl-carrier protein] <=> trans-Oct-2-enoyl-[acp] + H2O (R04537, EC 4.2.1.59). Catalysed by 3-hydroxyacyl-[acyl-carrier-protein] dehydratase: fabZ.
Step 12: trans-Oct-2-enoyl-[acp] => Octanoyl-[acp]. Octanoyl-[acp] + NAD+ <=> trans-Oct-2-enoyl-[acp] + NADH + H+ (R04958, EC 1.3.1.9). Catalysed by enoyl-[acyl-carrier protein] reductase I: NIES4102_25860. Alternatively: Octanoyl-[acp] + NADP+ <=> trans-Oct-2-enoyl-[acp] + NADPH + H+ (R04959, EC 1.3.1.10). Catalysed by enoyl-[acyl-carrier protein] reductase I: NIES4102_25860.
Step 13: Octanoyl-[acp] + Malonyl-[acyl-carrier protein] => 3-Oxodecanoyl-[acp]. Octanoyl-[acp] + Malonyl-[acyl-carrier protein] <=> 3-Oxodecanoyl-[acp] + CO2 + Acyl-carrier protein (R04960, EC 2.3.1.179). Catalysed by 3-oxoacyl-[acyl-carrier-protein] synthase II: NIES4102_11520, NIES4102_36700.
Step 14: 3-Oxodecanoyl-[acp] => (3R)-3-Hydroxydecanoyl-[acyl-carrier protein]. (3R)-3-Hydroxydecanoyl-[acyl-carrier protein] + NADP+ <=> 3-Oxodecanoyl-[acp] + NADPH (R04534, EC 1.1.1.100). Catalysed by 3-oxoacyl-[acyl-carrier protein] reductase: NIES4102_10910.
Step 15: (3R)-3-Hydroxydecanoyl-[acyl-carrier protein] => trans-Dec-2-enoyl-[acp]. (3R)-3-Hydroxydecanoyl-[acyl-carrier protein] <=> trans-Dec-2-enoyl-[acp] + H2O (R04535, EC 4.2.1.59). Catalysed by 3-hydroxyacyl-[acyl-carrier-protein] dehydratase: fabZ.
Step 16: trans-Dec-2-enoyl-[acp] => Decanoyl-[acp]. Decanoyl-[acp] + NAD+ <=> trans-Dec-2-enoyl-[acp] + NADH + H+ (R04961, EC 1.3.1.9). Catalysed by enoyl-[acyl-carrier protein] reductase I: NIES4102_25860. Alternatively: Decanoyl-[acp] + NADP+ <=> trans-Dec-2-enoyl-[acp] + NADPH + H+ (R04962, EC 1.3.1.10). Catalysed by enoyl-[acyl-carrier protein] reductase I: NIES4102_25860.
Step 17: Decanoyl-[acp] + Malonyl-[acyl-carrier protein] => 3-Oxododecanoyl-[acp]. Decanoyl-[acp] + Malonyl-[acyl-carrier protein] <=> 3-Oxododecanoyl-[acp] + CO2 + Acyl-carrier protein (R04963, EC 2.3.1.179). Catalysed by 3-oxoacyl-[acyl-carrier-protein] synthase II: NIES4102_11520, NIES4102_36700.
Step 18: 3-Oxododecanoyl-[acp] => (3R)-3-Hydroxydodecanoyl-[acyl-carrier protein]. (3R)-3-Hydroxydodecanoyl-[acyl-carrier protein] + NADP+ <=> 3-Oxododecanoyl-[acp] + NADPH + H+ (R04964, EC 1.1.1.100). Catalysed by 3-oxoacyl-[acyl-carrier protein] reductase: NIES4102_10910.
Step 19: (3R)-3-Hydroxydodecanoyl-[acyl-carrier protein] => trans-Dodec-2-enoyl-[acp]. (3R)-3-Hydroxydodecanoyl-[acyl-carrier protein] <=> trans-Dodec-2-enoyl-[acp] + H2O (R04965, EC 4.2.1.59). Catalysed by 3-hydroxyacyl-[acyl-carrier-protein] dehydratase: fabZ.
Step 20: trans-Dodec-2-enoyl-[acp] => Dodecanoyl-[acyl-carrier protein]. Dodecanoyl-[acyl-carrier protein] + NAD+ <=> trans-Dodec-2-enoyl-[acp] + NADH + H+ (R04724, EC 1.3.1.9). Catalysed by enoyl-[acyl-carrier protein] reductase I: NIES4102_25860. Alternatively: Dodecanoyl-[acyl-carrier protein] + NADP+ <=> trans-Dodec-2-enoyl-[acp] + NADPH + H+ (R04725, EC 1.3.1.10). Catalysed by enoyl-[acyl-carrier protein] reductase I: NIES4102_25860.
Step 21: Dodecanoyl-[acyl-carrier protein] + Malonyl-[acyl-carrier protein] => 3-Oxotetradecanoyl-[acp]. Dodecanoyl-[acyl-carrier protein] + Malonyl-[acyl-carrier protein] <=> 3-Oxotetradecanoyl-[acp] + CO2 + Acyl-carrier protein (R04726, EC 2.3.1.179). Catalysed by 3-oxoacyl-[acyl-carrier-protein] synthase II: NIES4102_11520, NIES4102_36700.
Step 22: 3-Oxotetradecanoyl-[acp] => (3R)-3-Hydroxytetradecanoyl-[acyl-carrier protein]. (3R)-3-Hydroxytetradecanoyl-[acyl-carrier protein] + NADP+ <=> 3-Oxotetradecanoyl-[acp] + NADPH + H+ (R04566, EC 1.1.1.100). Catalysed by 3-oxoacyl-[acyl-carrier protein] reductase: NIES4102_10910.
Step 23: (3R)-3-Hydroxytetradecanoyl-[acyl-carrier protein] => trans-Tetradec-2-enoyl-[acp]. (3R)-3-Hydroxytetradecanoyl-[acyl-carrier protein] <=> trans-Tetradec-2-enoyl-[acp] + H2O (R04568, EC 4.2.1.59). Catalysed by 3-hydroxyacyl-[acyl-carrier-protein] dehydratase: fabZ.
Step 24: trans-Tetradec-2-enoyl-[acp] => Tetradecanoyl-[acp]. Tetradecanoyl-[acp] + NAD+ <=> trans-Tetradec-2-enoyl-[acp] + NADH + H+ (R04966, EC 1.3.1.9). Catalysed by enoyl-[acyl-carrier protein] reductase I: NIES4102_25860. Alternatively: Tetradecanoyl-[acp] + NADP+ <=> trans-Tetradec-2-enoyl-[acp] + NADPH + H+ (R04967, EC 1.3.1.10). Catalysed by enoyl-[acyl-carrier protein] reductase I: NIES4102_25860.
Step 25: Tetradecanoyl-[acp] + Malonyl-[acyl-carrier protein] => 3-Oxohexadecanoyl-[acp]. Tetradecanoyl-[acp] + Malonyl-[acyl-carrier protein] <=> 3-Oxohexadecanoyl-[acp] + CO2 + Acyl-carrier protein (R04968, EC 2.3.1.179). Catalysed by 3-oxoacyl-[acyl-carrier-protein] synthase II: NIES4102_11520, NIES4102_36700.
Step 26: 3-Oxohexadecanoyl-[acp] => (3R)-3-Hydroxypalmitoyl-[acyl-carrier protein]. (3R)-3-Hydroxypalmitoyl-[acyl-carrier protein] + NADP+ <=> 3-Oxohexadecanoyl-[acp] + NADPH + H+ (R04543, EC 1.1.1.100). Catalysed by 3-oxoacyl-[acyl-carrier protein] reductase: NIES4102_10910.
Step 27: (3R)-3-Hydroxypalmitoyl-[acyl-carrier protein] => trans-Hexadec-2-enoyl-[acp]. (3R)-3-Hydroxypalmitoyl-[acyl-carrier protein] <=> trans-Hexadec-2-enoyl-[acp] + H2O (R04544, EC 4.2.1.59). Catalysed by 3-hydroxyacyl-[acyl-carrier-protein] dehydratase: fabZ.
Step 28: trans-Hexadec-2-enoyl-[acp] => Hexadecanoyl-[acp]. Hexadecanoyl-[acp] + NAD+ <=> trans-Hexadec-2-enoyl-[acp] + NADH + H+ (R04969, EC 1.3.1.9). Catalysed by enoyl-[acyl-carrier protein] reductase I: NIES4102_25860. Alternatively: Hexadecanoyl-[acp] + NADP+ <=> trans-Hexadec-2-enoyl-[acp] + NADPH + H+ (R04970, EC 1.3.1.10). Catalysed by enoyl-[acyl-carrier protein] reductase I: NIES4102_25860.

[Reaction sequence 2 (genes listed for only part of it)]
Step 1: Acetyl-CoA => Malonyl-CoA. ATP + Acetyl-CoA + HCO3- <=> ADP + Orthophosphate + Malonyl-CoA (R00742, EC 6.4.1.2). Catalysed by acetyl-CoA carboxylase, biotin carboxylase subunit: accC (NIES4102_10010); acetyl-CoA carboxylase carboxyl transferase subunit alpha: accA (NIES4102_20110); acetyl-CoA carboxylase carboxyl transferase subunit beta: NIES4102_36310; acetyl-CoA carboxylase biotin carboxyl carrier protein: NIES4102_04970.
Step 2: Malonyl-CoA => Malonyl-[acyl-carrier protein]. Malonyl-CoA + Acyl-carrier protein <=> CoA + Malonyl-[acyl-carrier protein] (R01626, EC 2.3.1.39). Catalysed by [acyl-carrier-protein] S-malonyltransferase: NIES4102_28240.
Step 3: From the substrate of step 1: Acetyl-CoA => Acetyl-[acyl-carrier protein]. Reaction R01624. No gene is listed for this step.
Step 4: Acetyl-[acyl-carrier protein] + Malonyl-[acyl-carrier protein] => Acetoacetyl-[acp]. Reaction R04355 (NIES4102_11520, NIES4102_36700), as in step 1 of reaction sequence 1.
- Alternative to steps 3-4: Acetyl-CoA + Malonyl-[acyl-carrier protein] => Acetoacetyl-[acp]. Acetyl-CoA + Malonyl-[acyl-carrier protein] <=> Acetoacetyl-[acp] + CoA + CO2 (R10707, EC 2.3.1.180). Catalysed by 3-oxoacyl-[acyl-carrier-protein] synthase III: NIES4102_11840.

[Further reactions]
- Hexadecanoic acid => Palmitoyl-CoA. ATP + Hexadecanoic acid + CoA <=> AMP + Palmitoyl-CoA + Diphosphate (R01280, EC 6.2.1.3). Catalysed by long-chain-fatty-acid---CoA ligase: fadD (NIES4102_34220).
- Hexadecanoyl-[acp] => 3-Oxostearoyl-[acp]. Hexadecanoyl-[acp] + Malonyl-[acyl-carrier protein] <=> 3-Oxostearoyl-[acp] + Acyl-carrier protein + CO2 (R07762, EC 2.3.1.179). Catalysed by 3-oxoacyl-[acyl-carrier-protein] synthase II: NIES4102_11520, NIES4102_36700.
- 3-Oxostearoyl-[acp] => (3R)-3-Hydroxyoctadecanoyl-[acyl-carrier protein]. 3-Oxostearoyl-[acp] + NADPH + H+ <=> (3R)-3-Hydroxyoctadecanoyl-[acyl-carrier protein] + NADP+ (R07763, EC 1.1.1.100). Catalysed by 3-oxoacyl-[acyl-carrier protein] reductase: NIES4102_10910.
- (3R)-3-Hydroxyoctadecanoyl-[acyl-carrier protein] => (2E)-Octadecenoyl-[acp]. (3R)-3-Hydroxyoctadecanoyl-[acyl-carrier protein] <=> (2E)-Octadecenoyl-[acp] + H2O (R07764, EC 2.3.1.-, 4.2.1.-). Catalysed by 3-hydroxyacyl-[acyl-carrier-protein] dehydratase: fabZ.
- (2E)-Octadecenoyl-[acp] => Octadecanoyl-[acyl-carrier protein]. (2E)-Octadecenoyl-[acp] + NADH + H+ <=> Octadecanoyl-[acyl-carrier protein] + NAD+ (R07765, EC 1.3.1.9). Catalysed by enoyl-[acyl-carrier protein] reductase I: NIES4102_25860.

This pathway is Fatty acid metabolism - Chondrocystis sp. NIES-4102.
KEGG pathway chon01212
Class: Pathway map

[Modules complete in this genome]
- beta-Oxidation, acyl-CoA synthesis (M00086)
- Fatty acid biosynthesis, initiation (M00082)
- Fatty acid biosynthesis, elongation (M00083)
